Porphyromonas gingivalis W83 SEED model (ModelSEED/ProjectNotebooks): Lactose and Galactose Uptake and Utilization
Organism: Porphyromonas gingivalis W83
3 reactions and 3 genes.

- H2O + LACT ⇌ D-Glucose + Galactose in the cytosol. Lactose galactohydrolase (EC 3.2.1.108), encoded by peg.585.
- D-Glucose ⇌ beta-D-Glucose in the cytosol. alpha-D-Glucose 1-epimerase (EC 5.1.3.3), encoded by peg.1398.
- ATP + Galactose ⇌ ADP + D-Galactose 1-phosphate in the cytosol. ATP:D-galactose 1-phosphotransferase (EC 2.7.1.6), encoded by peg.1399.